Pathway: Metabolic pathways - Rhizobium grahamii (part 2 of 8)
KEGG pathway rgr01100
Organism: Rhizobium grahamii (Prokaryotes > Bacteria > Alphaproteobacteria > Rhizobium)
Genes are placed on KEGG's reference pathway by orthology. The organism may not use every step.

UDP-MurNAc biosynthesis, Fru-6P => UDP-MurNAc (module M00995, complete in this genome)
2. D-Glucosamine 6-phosphate <=> alpha-D-Glucosamine 1-phosphate. alpha-D-Glucosamine 1-phosphate <=> D-Glucosamine 6-phosphate (R02060, EC 5.4.2.10). Catalysed by phosphoglucosamine mutase: FZ934_12825.
3. alpha-D-Glucosamine 1-phosphate <=> N-Acetyl-alpha-D-glucosamine 1-phosphate. Acetyl-CoA + alpha-D-Glucosamine 1-phosphate <=> CoA + N-Acetyl-alpha-D-glucosamine 1-phosphate (R05332, EC 2.3.1.157). Catalysed by bifunctional UDP-N-acetylglucosamine pyrophosphorylase / glucosamine-1-phosphate N-acetyltransferase: glmU (FZ934_06340).
4. N-Acetyl-alpha-D-glucosamine 1-phosphate <=> UDP-N-acetyl-alpha-D-glucosamine. UTP + N-Acetyl-alpha-D-glucosamine 1-phosphate <=> Diphosphate + UDP-N-acetyl-alpha-D-glucosamine (R00416, EC 2.7.7.23). Catalysed by bifunctional UDP-N-acetylglucosamine pyrophosphorylase / glucosamine-1-phosphate N-acetyltransferase: glmU.
5. UDP-N-acetyl-alpha-D-glucosamine <=> UDP-N-acetyl-3-(1-carboxyvinyl)-D-glucosamine. Phosphoenolpyruvate + UDP-N-acetyl-alpha-D-glucosamine <=> UDP-N-acetyl-3-(1-carboxyvinyl)-D-glucosamine + Orthophosphate (R00660, EC 2.5.1.7). Catalysed by UDP-N-acetylglucosamine 1-carboxyvinyltransferase: murA (FZ934_00285).
6. UDP-N-acetyl-3-(1-carboxyvinyl)-D-glucosamine <=> UDP-N-acetylmuramate. UDP-N-acetylmuramate + NAD+ <=> UDP-N-acetyl-3-(1-carboxyvinyl)-D-glucosamine + NADH + H+ (R03191, EC 1.3.1.98). Catalysed by UDP-N-acetylmuramate dehydrogenase: murB (FZ934_09255). Alternatively: UDP-N-acetylmuramate + NADP+ <=> UDP-N-acetyl-3-(1-carboxyvinyl)-D-glucosamine + NADPH + H+ (R03192, EC 1.3.1.98). Catalysed by UDP-N-acetylmuramate dehydrogenase: murB.

Tryptophan biosynthesis, chorismate => tryptophan (module M00023, complete in this genome)
1. Chorismate <=> Anthranilate. Chorismate + Ammonia <=> Anthranilate + Pyruvate + H2O (R00985, EC 4.1.3.27). Catalysed by anthranilate synthase: FZ934_10560. Alternatively: Chorismate + L-Glutamine <=> Anthranilate + Pyruvate + L-Glutamate (R00986, EC 4.1.3.27). Catalysed by anthranilate synthase: FZ934_10560.
2. Anthranilate <=> N-(5-Phospho-D-ribosyl)anthranilate. N-(5-Phospho-D-ribosyl)anthranilate + Diphosphate <=> Anthranilate + 5-Phospho-alpha-D-ribose 1-diphosphate (R01073, EC 2.4.2.18). Catalysed by anthranilate phosphoribosyltransferase: trpD (FZ934_06595).
3. N-(5-Phospho-D-ribosyl)anthranilate <=> 1-(2-Carboxyphenylamino)-1-deoxy-D-ribulose 5-phosphate (R03509, EC 5.3.1.24). Catalysed by phosphoribosylanthranilate isomerase: FZ934_16470.
4. 1-(2-Carboxyphenylamino)-1-deoxy-D-ribulose 5-phosphate <=> Indoleglycerol phosphate. 1-(2-Carboxyphenylamino)-1-deoxy-D-ribulose 5-phosphate <=> Indoleglycerol phosphate + CO2 + H2O (R03508, EC 4.1.1.48). Catalysed by indole-3-glycerol phosphate synthase: trpC (FZ934_06590).
5. Indoleglycerol phosphate <=> L-Tryptophan. L-Serine + Indoleglycerol phosphate <=> L-Tryptophan + D-Glyceraldehyde 3-phosphate + H2O (R02722, EC 4.2.1.20). Catalysed by tryptophan synthase alpha chain: FZ934_16480; tryptophan synthase beta chain: trpB (FZ934_16475).

Pyrimidine degradation, uracil => beta-alanine, thymine => 3-aminoisobutanoate (module M00046, complete in this genome)
1. Uracil <=> 5,6-Dihydrouracil. 5,6-Dihydrouracil + NAD+ <=> Uracil + NADH + H+ (R00977, EC 1.3.1.1). Catalysed by dihydropyrimidine dehydrogenase (NAD+) subunit PreT: FZ934_11270; dihydropyrimidine dehydrogenase (NAD+) subunit PreA: preA (FZ934_11275).
2. 5,6-Dihydrouracil <=> 3-Ureidopropionate. 5,6-Dihydrouracil + H2O <=> 3-Ureidopropionate (R02269, EC 3.5.2.2). Catalysed by dihydropyrimidinase: hydA (FZ934_11320), hydA (FZ934_24165).
3. 3-Ureidopropionate <=> beta-Alanine. 3-Ureidopropionate + H2O <=> beta-Alanine + CO2 + Ammonia (R00905, EC 3.5.1.6). Catalysed by beta-ureidopropionase / N-carbamoyl-L-amino-acid hydrolase: FZ934_11315, FZ934_21925.
4. New starting compound: Thymine <=> (R)-5,6-Dihydrothymine. (R)-5,6-Dihydrothymine + NAD+ <=> Thymine + NADH + H+ (R11026, EC 1.3.1.1). Catalysed by dihydropyrimidine dehydrogenase (NAD+) subunit PreT: FZ934_11270; dihydropyrimidine dehydrogenase (NAD+) subunit PreA: preA.
5. (R)-5,6-Dihydrothymine <=> (R)-3-Ureidoisobutyrate. (R)-5,6-Dihydrothymine + H2O <=> (R)-3-Ureidoisobutyrate (R03055, EC 3.5.2.2). Catalysed by dihydropyrimidinase: hydA.
6. (R)-3-Ureidoisobutyrate <=> (R)-3-Amino-2-methylpropanoate. (R)-3-Ureidoisobutyrate + H2O <=> (R)-3-Amino-2-methylpropanoate + CO2 + Ammonia (R04666, EC 3.5.1.6). Catalysed by beta-ureidopropionase / N-carbamoyl-L-amino-acid hydrolase: FZ934_11315, FZ934_21925.

Glyoxylate cycle (module M00012, complete in this genome)
1. Acetyl-CoA + Oxaloacetate <=> Citrate. Reaction R00351 (gltA, FZ934_06550), as in step 1 of module M00009.
2. Citrate <=> cis-Aconitate. Reaction R01325 (FZ934_22290, acnA), as in step 2 of module M00009.
3. cis-Aconitate <=> Isocitrate. Reaction R01900 (FZ934_22290, acnA), as in step 2 of module M00009.
4. Isocitrate <=> Glyoxylate. Isocitrate <=> Succinate + Glyoxylate (R00479, EC 4.1.3.1). Catalysed by isocitrate/methylisocitrate lyase: aceA (FZ934_00815).
5. Acetyl-CoA + Glyoxylate <=> (S)-Malate. (S)-Malate + CoA <=> Acetyl-CoA + H2O + Glyoxylate (R00472, EC 2.3.3.9). Catalysed by malate synthase: FZ934_16635.
6. (S)-Malate <=> Oxaloacetate. Reaction R00342 (mdh), as in step 10 of module M00009.

Glycolysis, core module involving three-carbon compounds (module M00002, complete in this genome)
1. Glycerone phosphate <=> D-Glyceraldehyde 3-phosphate. D-Glyceraldehyde 3-phosphate <=> Glycerone phosphate (R01015, EC 5.3.1.1). Catalysed by triosephosphate isomerase (TIM): FZ934_06525.
2. D-Glyceraldehyde 3-phosphate <=> 3-Phospho-D-glyceroyl phosphate. D-Glyceraldehyde 3-phosphate + Orthophosphate + NAD+ <=> 3-Phospho-D-glyceroyl phosphate + NADH + H+ (R01061, EC 1.2.1.12). Catalysed by glyceraldehyde 3-phosphate dehydrogenase (phosphorylating): gap (FZ934_13015), FZ934_27115.
3. 3-Phospho-D-glyceroyl phosphate <=> 3-Phospho-D-glycerate. ATP + 3-Phospho-D-glycerate <=> ADP + 3-Phospho-D-glyceroyl phosphate (R01512, EC 2.7.2.3). Catalysed by phosphoglycerate kinase: FZ934_13030.
4. 3-Phospho-D-glycerate <=> 2-Phospho-D-glycerate. 2-Phospho-D-glycerate <=> 3-Phospho-D-glycerate (R01518, EC 5.4.2.11). Catalysed by 2,3-bisphosphoglycerate-dependent phosphoglycerate mutase: FZ934_17565, FZ934_21050.
5. 2-Phospho-D-glycerate <=> Phosphoenolpyruvate. 2-Phospho-D-glycerate <=> Phosphoenolpyruvate + H2O (R00658, EC 4.2.1.11). Catalysed by enolase 1/2/3: FZ934_06065.
6. Phosphoenolpyruvate <=> Pyruvate. ATP + Pyruvate <=> ADP + Phosphoenolpyruvate (R00200, EC 2.7.1.40). Catalysed by pyruvate kinase: pyk (FZ934_13270).

Denitrification, nitrate => nitrogen (module M00529, complete in this genome)
1. Nitrate <=> Nitrite. Nitrite + Acceptor + H2O <=> Nitrate + Reduced acceptor (R00798, EC 1.7.99.-). Catalysed by assimilatory nitrate reductase catalytic subunit: FZ934_24650; nitrate reductase (cytochrome): napA (FZ934_20460); nitrate reductase (cytochrome), electron transfer subunit: FZ934_20455.
  Alternative to step 1: Nitrate <=> Nitrite. 2 Ferrocytochrome + Nitrate <=> 2 Ferricytochrome + Nitrite + H2O (R03071, EC 1.9.6.1). Catalysed by nitrate reductase (cytochrome): napA.
2. Nitrite <=> Nitric oxide. Nitric oxide + H2O + Ferricytochrome c <=> Nitrite + Ferrocytochrome c + H+ (R00783, EC 1.7.2.1). Catalysed by nitrite reductase (NO-forming): nirK (FZ934_20315). Alternatively: Nitric oxide + H2O + Oxidized azurin <=> Nitrite + Reduced azurin + H+ (R00785, EC 1.7.2.1). Catalysed by nitrite reductase (NO-forming): nirK.
3. Nitric oxide <=> Nitrous oxide. 2 Nitric oxide + 2 Ferrocytochrome c + 2 H+ <=> Nitrous oxide + 2 Ferricytochrome c + H2O (R00294, EC 1.7.2.5). Catalysed by nitric oxide reductase subunit C: FZ934_20425; nitric oxide reductase subunit B: FZ934_20430.
4. Nitrous oxide <=> Nitrogen. Nitrogen + 2 Ferricytochrome c + H2O <=> Nitrous oxide + 2 Ferrocytochrome c + 2 H+ (R02804, EC 1.7.2.4). Catalysed by nitrous-oxide reductase: FZ934_20680.

Trehalose biosynthesis, D-glucose-1P => trehalose (module M00565, complete in this genome)
1. D-Glucose 1-phosphate <=> ADP-glucose. ATP + D-Glucose 1-phosphate <=> Diphosphate + ADP-glucose (R00948, EC 2.7.7.27). Catalysed by glucose-1-phosphate adenylyltransferase: glgC (FZ934_13675).
2. ADP-glucose <=> Amylose. ADP-glucose + Amylose <=> ADP + Amylose (R02421, EC 2.4.1.21). Catalysed by starch synthase: glgA (FZ934_13680).
3. Amylose <=> Starch (R02110, EC 2.4.1.18). Catalysed by 1,4-alpha-glucan branching enzyme: glgB (FZ934_13670).
4. Starch <=> Maltodextrin. Starch + n H2O <=> (n+1) Maltodextrin (R11261, EC 3.2.1.68). Catalysed by isoamylase: glgX (FZ934_24565).
5. Maltodextrin <=> 1-alpha-D-[(1->4)-alpha-D-Glucosyl](n-1)-alpha-D-glucopyranoside (R01824, EC 5.4.99.15). Catalysed by (1->4)-alpha-D-glucan 1-alpha-D-glucosylmutase: treY (FZ934_24590).
6. 1-alpha-D-[(1->4)-alpha-D-Glucosyl](n-1)-alpha-D-glucopyranoside <=> alpha,alpha-Trehalose. 1-alpha-D-[(1->4)-alpha-D-Glucosyl](n-1)-alpha-D-glucopyranoside + H2O <=> alpha,alpha-Trehalose + Maltodextrin (R11256, EC 3.2.1.141). Catalysed by maltooligosyltrehalose trehalohydrolase: treZ (FZ934_24595).

Adenine ribonucleotide degradation, AMP => Urate (module M00958, complete in this genome)
1. AMP <=> IMP. Reaction R00181. No gene is listed for this step.
2. IMP <=> Inosine. IMP + H2O <=> Inosine + Orthophosphate (R01126, EC 3.1.3.5). Catalysed by 5'/3'-nucleotidase: surE (FZ934_05580); 5'-nucleotidase / UDP-sugar diphosphatase: FZ934_13350.
3. From the substrate of step 1: AMP <=> Adenosine. AMP + H2O <=> Adenosine + Orthophosphate (R00183, EC 3.1.3.5). Catalysed by 5'/3'-nucleotidase: surE; 5'-nucleotidase / UDP-sugar diphosphatase: FZ934_13350.
4. Adenosine <=> Inosine. Adenosine + H2O <=> Inosine + Ammonia (R01560, EC 3.5.4.4). Catalysed by adenosine deaminase: FZ934_17290; purine-nucleoside/S-methyl-5'-thioadenosine phosphorylase / adenosine deaminase: pgeF (FZ934_10275).
5. Inosine <=> Hypoxanthine. Inosine + Orthophosphate <=> Hypoxanthine + alpha-D-Ribose 1-phosphate (R01863, EC 2.4.2.1). Catalysed by purine-nucleoside phosphorylase: FZ934_17315; purine-nucleoside/S-methyl-5'-thioadenosine phosphorylase / adenosine deaminase: pgeF.
6. Hypoxanthine <=> Xanthine. Hypoxanthine + NAD+ + H2O <=> Xanthine + NADH + H+ (R01768, EC 1.17.1.4). Catalysed by xanthine dehydrogenase YagR molybdenum-binding subunit: FZ934_27490; xanthine dehydrogenase YagS FAD-binding subunit: FZ934_27485; xanthine dehydrogenase iron-sulfur-binding subunit: FZ934_19595; xanthine dehydrogenase small subunit: xdhA (FZ934_10800); xanthine dehydrogenase YagT iron-sulfur-binding subunit: FZ934_27480.
7. Xanthine <=> Urate. Xanthine + NAD+ + H2O <=> Urate + NADH + H+ (R02103, EC 1.17.1.4). Catalysed by xanthine dehydrogenase YagR molybdenum-binding subunit: FZ934_27490; xanthine dehydrogenase YagS FAD-binding subunit: FZ934_27485; xanthine dehydrogenase iron-sulfur-binding subunit: FZ934_19595; xanthine dehydrogenase small subunit: xdhA; xanthine dehydrogenase YagT iron-sulfur-binding subunit: FZ934_27480.

Ornithine biosynthesis, glutamate => ornithine (module M00028, complete in this genome)
1. L-Glutamate <=> N-Acetyl-L-glutamate. Acetyl-CoA + L-Glutamate <=> CoA + N-Acetyl-L-glutamate (R00259, EC 2.3.1.1). Catalysed by glutamate N-acetyltransferase / amino-acid N-acetyltransferase: argJ (FZ934_14735).
2. N-Acetyl-L-glutamate <=> N-Acetyl-L-glutamate 5-phosphate. ATP + N-Acetyl-L-glutamate <=> ADP + N-Acetyl-L-glutamate 5-phosphate (R02649, EC 2.7.2.8). Catalysed by acetylglutamate kinase: argB (FZ934_18645).
3. N-Acetyl-L-glutamate 5-phosphate <=> N-Acetyl-L-glutamate 5-semialdehyde. N-Acetyl-L-glutamate 5-semialdehyde + Orthophosphate + NADP+ <=> N-Acetyl-L-glutamate 5-phosphate + NADPH + H+ (R03443, EC 1.2.1.38). Catalysed by N-acetyl-gamma-glutamyl-phosphate reductase: argC (FZ934_04745).
4. N-Acetyl-L-glutamate 5-semialdehyde <=> N-Acetylornithine. N-Acetylornithine + 2-Oxoglutarate <=> N-Acetyl-L-glutamate 5-semialdehyde + L-Glutamate (R02283, EC 2.6.1.11). Catalysed by acetylornithine/N-succinyldiaminopimelate aminotransferase: FZ934_18975.
5. N-Acetylornithine <=> L-Ornithine. N-Acetylornithine + L-Glutamate <=> L-Ornithine + N-Acetyl-L-glutamate (R02282, EC 2.3.1.35). Catalysed by glutamate N-acetyltransferase / amino-acid N-acetyltransferase: argJ.

Guanine ribonucleotide biosynthesis, IMP => GDP,GTP (module M00050, complete in this genome)
1. IMP <=> Xanthosine 5'-phosphate. IMP + NAD+ + H2O <=> Xanthosine 5'-phosphate + NADH + H+ (R01130, EC 1.1.1.205). Catalysed by IMP dehydrogenase: guaB (FZ934_01010).
2. Xanthosine 5'-phosphate <=> GMP. ATP + Xanthosine 5'-phosphate + Ammonia <=> AMP + Diphosphate + GMP (R01230, EC 6.3.5.2). Catalysed by GMP synthase (glutamine-hydrolysing): FZ934_15220, guaA (FZ934_17950). Alternatively: ATP + Xanthosine 5'-phosphate + L-Glutamine + H2O <=> AMP + Diphosphate + GMP + L-Glutamate (R01231, EC 6.3.5.2). Catalysed by GMP synthase (glutamine-hydrolysing): FZ934_15220, guaA.
3. GMP <=> GDP. ATP + GMP <=> ADP + GDP (R00332, EC 2.7.4.8). Catalysed by guanylate kinase: FZ934_03815.
4. GDP <=> GTP. ATP + GDP <=> ADP + GTP (R00330, EC 2.7.4.6). Catalysed by nucleoside-diphosphate kinase: FZ934_03890.

Pyrimidine ribonucleotide biosynthesis, UMP => UDP/UTP,CDP/CTP (module M00052, complete in this genome)
1. UMP <=> UDP. ATP + UMP <=> ADP + UDP (R00158, EC 2.7.4.22). Catalysed by uridylate kinase: FZ934_05985.
2. UDP <=> UTP. ATP + UDP <=> ADP + UTP (R00156, EC 2.7.4.6). Catalysed by nucleoside-diphosphate kinase: FZ934_03890.
3. UTP <=> CTP. ATP + UTP + Ammonia <=> ADP + Orthophosphate + CTP (R00571, EC 6.3.4.2). Catalysed by CTP synthase: FZ934_06535. Alternatively: ATP + UTP + L-Glutamine + H2O <=> ADP + Orthophosphate + CTP + L-Glutamate (R00573, EC 6.3.4.2). Catalysed by CTP synthase: FZ934_06535.
4. CTP <=> CDP. ATP + CDP <=> ADP + CTP (R00570, EC 2.7.4.6). Catalysed by nucleoside-diphosphate kinase: FZ934_03890.

Glucuronate degradation, glucuronate => pyruvate + glyceraldehyde-3P (module M00061, complete in this genome)
1. D-Glucuronate <=> D-Fructuronate (R01482, EC 5.3.1.12). Catalysed by glucuronate isomerase: uxaC (FZ934_17025).
2. D-Fructuronate <=> D-Mannonate. D-Mannonate + NAD+ <=> D-Fructuronate + NADH + H+ (R02454, EC 1.1.1.57). Catalysed by fructuronate reductase: FZ934_17030.
3. D-Mannonate <=> 2-Dehydro-3-deoxy-D-gluconate. D-Mannonate <=> 2-Dehydro-3-deoxy-D-gluconate + H2O (R05606, EC 4.2.1.8). Catalysed by mannonate dehydratase: uxuA (FZ934_27200).
4. 2-Dehydro-3-deoxy-D-gluconate <=> 2-Dehydro-3-deoxy-6-phospho-D-gluconate. ATP + 2-Dehydro-3-deoxy-D-gluconate <=> ADP + 2-Dehydro-3-deoxy-6-phospho-D-gluconate (R01541, EC 2.7.1.45). Catalysed by 2-dehydro-3-deoxygluconokinase: FZ934_10665.
5. 2-Dehydro-3-deoxy-6-phospho-D-gluconate <=> Pyruvate + D-Glyceraldehyde 3-phosphate. 2-Dehydro-3-deoxy-6-phospho-D-gluconate <=> D-Glyceraldehyde 3-phosphate + Pyruvate (R05605, EC 4.1.2.14). Catalysed by 2-dehydro-3-deoxyphosphogluconate aldolase / (4S)-4-hydroxy-2-oxoglutarate aldolase: FZ934_13915.

Histidine degradation, histidine => N-formiminoglutamate => glutamate (module M00045, complete in this genome)
1. L-Histidine <=> Urocanate. L-Histidine <=> Urocanate + Ammonia (R01168, EC 4.3.1.3). Catalysed by histidine ammonia-lyase: hutH (FZ934_21030), FZ934_27635.
2. Urocanate <=> 4-Imidazolone-5-propanoate. 4-Imidazolone-5-propanoate <=> Urocanate + H2O (R02914, EC 4.2.1.49). Catalysed by urocanate hydratase: FZ934_21020.
3. 4-Imidazolone-5-propanoate <=> N-Formimino-L-glutamate. 4-Imidazolone-5-propanoate + H2O <=> N-Formimino-L-glutamate (R02288, EC 3.5.2.7). Catalysed by imidazolonepropionase: FZ934_21035.
4. N-Formimino-L-glutamate <=> N-Formyl-L-glutamate. N-Formimino-L-glutamate + H2O <=> N-Formyl-L-glutamate + Ammonia (R02286, EC 3.5.3.13). Catalysed by formimidoylglutamate deiminase: FZ934_21040.
5. N-Formyl-L-glutamate <=> L-Glutamate. N-Formyl-L-glutamate + H2O <=> Formate + L-Glutamate (R00525, EC 3.5.1.68). Catalysed by N-formylglutamate deformylase: hutG (FZ934_21025).

Coenzyme A biosynthesis, pantothenate => CoA (module M00120, complete in this genome)
1. Pantothenate <=> D-4'-Phosphopantothenate. ATP + Pantothenate <=> ADP + D-4'-Phosphopantothenate (R03018, EC 2.7.1.33). Catalysed by type I pantothenate kinase: FZ934_16580.
2. D-4'-Phosphopantothenate <=> (R)-4'-Phosphopantothenoyl-L-cysteine. CTP + D-4'-Phosphopantothenate + L-Cysteine <=> CMP + Diphosphate + (R)-4'-Phosphopantothenoyl-L-cysteine (R04231, EC 6.3.2.5). Catalysed by phosphopantothenoylcysteine decarboxylase / phosphopantothenate---cysteine ligase: coaBC (FZ934_18225).
3. (R)-4'-Phosphopantothenoyl-L-cysteine <=> Pantetheine 4'-phosphate. (R)-4'-Phosphopantothenoyl-L-cysteine <=> Pantetheine 4'-phosphate + CO2 (R03269, EC 4.1.1.36). Catalysed by phosphopantothenoylcysteine decarboxylase / phosphopantothenate---cysteine ligase: coaBC.
4. Pantetheine 4'-phosphate <=> Dephospho-CoA. ATP + Pantetheine 4'-phosphate <=> Diphosphate + Dephospho-CoA (R03035, EC 2.7.7.3). Catalysed by pantetheine-phosphate adenylyltransferase: coaD (FZ934_06770).
5. Dephospho-CoA <=> CoA. ATP + Dephospho-CoA <=> ADP + CoA (R00130, EC 2.7.1.24). Catalysed by dephospho-CoA kinase: FZ934_16395.

Galactonate degradation, De Ley-Doudoroff pathway, galactonate => glycerate-3P (module M00552, complete in this genome)
1. D-Galactonate <=> 2-Dehydro-3-deoxy-D-galactonate. D-Galactonate <=> 2-Dehydro-3-deoxy-D-galactonate + H2O (R03033, EC 4.2.1.6). Catalysed by galactonate dehydratase: dgoD (FZ934_22835), FZ934_24230.
2. 2-Dehydro-3-deoxy-D-galactonate <=> 2-Dehydro-3-deoxy-6-phospho-D-galactonate. ATP + 2-Dehydro-3-deoxy-D-galactonate <=> ADP + 2-Dehydro-3-deoxy-6-phospho-D-galactonate (R03387, EC 2.7.1.58). Catalysed by 2-dehydro-3-deoxygalactonokinase: FZ934_01370.
3. 2-Dehydro-3-deoxy-6-phospho-D-galactonate <=> D-Glyceraldehyde 3-phosphate. 2-Dehydro-3-deoxy-6-phospho-D-galactonate <=> Pyruvate + D-Glyceraldehyde 3-phosphate (R01064, EC 4.1.2.21). Catalysed by 2-dehydro-3-deoxyphosphogalactonate aldolase: FZ934_01365.
4. D-Glyceraldehyde 3-phosphate <=> 3-Phospho-D-glyceroyl phosphate. Reaction R01061 (gap, FZ934_27115), as in step 2 of module M00002.
5. 3-Phospho-D-glyceroyl phosphate <=> 3-Phospho-D-glycerate. Reaction R01512 (FZ934_13030), as in step 3 of module M00002.

Molybdenum cofactor biosynthesis, GTP => molybdenum cofactor (module M00880, complete in this genome)
1. GTP <=> (8S)-3',8-Cyclo-7,8-dihydroguanosine 5'-triphosphate. GTP + S-Adenosyl-L-methionine + Reduced acceptor <=> (8S)-3',8-Cyclo-7,8-dihydroguanosine 5'-triphosphate + 5'-Deoxyadenosine + L-Methionine + Acceptor (R09394, EC 4.1.99.22). Catalysed by GTP 3',8-cyclase: moaA (FZ934_07550), moaA (FZ934_19385).
2. (8S)-3',8-Cyclo-7,8-dihydroguanosine 5'-triphosphate <=> Precursor Z. (8S)-3',8-Cyclo-7,8-dihydroguanosine 5'-triphosphate + H2O <=> Precursor Z + Diphosphate (R11372, EC 4.6.1.17). Catalysed by cyclic pyranopterin monophosphate synthase: moaC (FZ934_06585).
3. Precursor Z <=> Molybdopterin. Precursor Z + 2 Thiocarboxy-[sulfur-carrier protein] <=> Molybdopterin + 2 Sulfur-carrier protein (R09395, EC 2.8.1.12). Catalysed by molybdopterin synthase catalytic subunit: FZ934_03910.
4. Molybdopterin <=> Adenylated molybdopterin. ATP + Molybdopterin <=> Diphosphate + Adenylated molybdopterin (R09726, EC 2.7.7.75). Catalysed by molybdopterin adenylyltransferase: moaB (FZ934_01450).
5. Adenylated molybdopterin <=> Molybdoenzyme molybdenum cofactor. Adenylated molybdopterin + Molybdate <=> Molybdoenzyme molybdenum cofactor + AMP + H2O (R09735, EC 2.10.1.1). Catalysed by molybdopterin molybdotransferase: FZ934_06580.

Adenine ribonucleotide biosynthesis, IMP => ADP,ATP (module M00049, complete in this genome)
1. IMP <=> N6-(1,2-Dicarboxyethyl)-AMP. GTP + IMP + L-Aspartate <=> GDP + Orthophosphate + N6-(1,2-Dicarboxyethyl)-AMP (R01135, EC 6.3.4.4). Catalysed by adenylosuccinate synthase: FZ934_11590.
2. N6-(1,2-Dicarboxyethyl)-AMP <=> AMP. N6-(1,2-Dicarboxyethyl)-AMP <=> Fumarate + AMP (R01083, EC 4.3.2.2). Catalysed by adenylosuccinate lyase: FZ934_07155.
3. AMP <=> ADP. ATP + AMP <=> 2 ADP (R00127, EC 2.7.4.3). Catalysed by adenylate kinase: FZ934_04645.
4. ADP <=> ATP. ATP + NDP <=> ADP + Nucleoside triphosphate (R00331, EC 2.7.4.6). Catalysed by nucleoside-diphosphate kinase: FZ934_03890.

C1-unit interconversion, prokaryotes (module M00140, complete in this genome)
1. Tetrahydrofolate <=> 5,10-Methylenetetrahydrofolate. 5,10-Methylenetetrahydrofolate + Glycine + H2O <=> Tetrahydrofolate + L-Serine (R00945, EC 2.1.2.1). Catalysed by glycine hydroxymethyltransferase: FZ934_04130.
2. 5,10-Methylenetetrahydrofolate <=> 5,10-Methenyltetrahydrofolate. 5,10-Methylenetetrahydrofolate + NADP+ <=> 5,10-Methenyltetrahydrofolate + NADPH (R01220, EC 1.5.1.5). Catalysed by methylenetetrahydrofolate dehydrogenase (NADP+) / methenyltetrahydrofolate cyclohydrolase: folD (FZ934_00725), folD (FZ934_04235), folD (FZ934_21365).
3. 5,10-Methenyltetrahydrofolate <=> 10-Formyltetrahydrofolate. 5,10-Methenyltetrahydrofolate + H2O <=> 10-Formyltetrahydrofolate + H+ (R01655, EC 3.5.4.9). Catalysed by methylenetetrahydrofolate dehydrogenase (NADP+) / methenyltetrahydrofolate cyclohydrolase: folD.
4. 10-Formyltetrahydrofolate <=> Tetrahydrofolate. Tetrahydrofolate + Formate + ATP <=> ADP + Orthophosphate + 10-Formyltetrahydrofolate (R00943, EC 6.3.4.3). Catalysed by formate--tetrahydrofolate ligase: FZ934_10575.

UDP-Glc biosynthesis, Glc => UDP-Glc (module M00549, complete in this genome)
1. alpha-D-Glucose <=> alpha-D-Glucose 6-phosphate. ATP + alpha-D-Glucose <=> ADP + alpha-D-Glucose 6-phosphate (R01786, EC 2.7.1.2). Catalysed by glucokinase: FZ934_17550. Alternatively: Polyphosphate + alpha-D-Glucose <=> Polyphosphate + alpha-D-Glucose 6-phosphate (R02189, EC 2.7.1.63). Catalysed by polyphosphate glucokinase: FZ934_21565.
2. alpha-D-Glucose 6-phosphate <=> D-Glucose 1-phosphate. D-Glucose 1-phosphate <=> alpha-D-Glucose 6-phosphate (R00959, EC 5.4.2.2). Catalysed by phosphoglucomutase: FZ934_13685.
3. D-Glucose 1-phosphate <=> UDP-glucose. UTP + D-Glucose 1-phosphate <=> Diphosphate + UDP-glucose (R00289, EC 2.7.7.9). Catalysed by UTP--glucose-1-phosphate uridylyltransferase: galU (FZ934_13400).

Leucine biosynthesis, 2-oxoisovalerate => 2-oxoisocaproate (module M00432, complete in this genome)
1. 3-Methyl-2-oxobutanoic acid + Acetyl-CoA <=> alpha-Isopropylmalate. alpha-Isopropylmalate + CoA <=> Acetyl-CoA + 3-Methyl-2-oxobutanoic acid + H2O (R01213, EC 2.3.3.13). Catalysed by 2-isopropylmalate synthase: FZ934_03645, leuA (FZ934_10515).
2. alpha-Isopropylmalate => (2R,3S)-3-Isopropylmalate. alpha-Isopropylmalate <=> 2-Isopropylmaleate + H2O (R03968, EC 4.2.1.33). Catalysed by 3-isopropylmalate/(R)-2-methylmalate dehydratase large subunit: leuC (FZ934_15525); 3-isopropylmalate/(R)-2-methylmalate dehydratase small subunit: leuD (FZ934_15960). Then: (2R,3S)-3-Isopropylmalate <=> 2-Isopropylmaleate + H2O (R04001, EC 4.2.1.33). Catalysed by 3-isopropylmalate/(R)-2-methylmalate dehydratase large subunit: leuC; 3-isopropylmalate/(R)-2-methylmalate dehydratase small subunit: leuD.
3. (2R,3S)-3-Isopropylmalate <=> 4-Methyl-2-oxopentanoate. (2R,3S)-3-Isopropylmalate + NAD+ <=> (2S)-2-Isopropyl-3-oxosuccinate + NADH + H+ (R04426, EC 1.1.1.85). Catalysed by 3-isopropylmalate dehydrogenase: leuB (FZ934_15950). Then: 4-Methyl-2-oxopentanoate + CO2 <=> (2S)-2-Isopropyl-3-oxosuccinate (R01652). Non-enzymatic.

Fatty acid biosynthesis, initiation (module M00082, complete in this genome)
1. Acetyl-CoA <=> Malonyl-CoA. ATP + Acetyl-CoA + HCO3- <=> ADP + Orthophosphate + Malonyl-CoA (R00742, EC 6.4.1.2). Catalysed by acetyl-CoA carboxylase, biotin carboxylase subunit: accC (FZ934_05220); acetyl-CoA carboxylase carboxyl transferase subunit alpha: FZ934_14555; acetyl-CoA carboxylase carboxyl transferase subunit beta: FZ934_16485; acetyl-CoA carboxylase biotin carboxyl carrier protein: FZ934_05225; acetyl-CoA/propionyl-CoA/long-chain acyl-CoA carboxylase, biotin carboxylase, biotin carboxyl carrier protein: FZ934_19180, FZ934_27840.
2. Malonyl-CoA <=> Malonyl-[acyl-carrier protein]. Malonyl-CoA + Acyl-carrier protein <=> CoA + Malonyl-[acyl-carrier protein] (R01626, EC 2.3.1.39). Catalysed by [acyl-carrier-protein] S-malonyltransferase: fabD (FZ934_03785).
3. From the substrate of step 1: Acetyl-CoA <=> Acetyl-[acyl-carrier protein]. Reaction R01624. No gene is listed for this step.
4. Acetyl-[acyl-carrier protein] + Malonyl-[acyl-carrier protein] <=> Acetoacetyl-[acp]. Reaction R04355 (fabB, fabF, FZ934_08115, FZ934_08120), as in step 1 of module M00083.
  Alternative to steps 3-4: Acetyl-CoA + Malonyl-[acyl-carrier protein] <=> Acetoacetyl-[acp]. Acetyl-CoA + Malonyl-[acyl-carrier protein] <=> Acetoacetyl-[acp] + CoA + CO2 (R10707, EC 2.3.1.180). Catalysed by 3-oxoacyl-[acyl-carrier-protein] synthase III: FZ934_04185, FZ934_26835.

dTDP-L-Rha biosynthesis, Glc-1P => dTDP-L-Rha (module M00793, complete in this genome)
1. D-Glucose 1-phosphate <=> dTDP-glucose. dTTP + D-Glucose 1-phosphate <=> Diphosphate + dTDP-glucose (R02328, EC 2.7.7.24). Catalysed by glucose-1-phosphate thymidylyltransferase: rfbA (FZ934_26000).
2. dTDP-glucose <=> dTDP-4-oxo-6-deoxy-D-glucose. dTDP-glucose <=> dTDP-4-oxo-6-deoxy-D-glucose + H2O (R06513, EC 4.2.1.46). Catalysed by dTDP-glucose 4,6-dehydratase: rfbB (FZ934_26010).
3. dTDP-4-oxo-6-deoxy-D-glucose <=> dTDP-4-dehydro-beta-L-rhamnose (R06514, EC 5.1.3.13). Catalysed by dTDP-4-dehydrorhamnose 3,5-epimerase: rfbC (FZ934_25995).
4. dTDP-4-dehydro-beta-L-rhamnose <=> dTDP-L-rhamnose. dTDP-L-rhamnose + NADP+ <=> dTDP-4-dehydro-beta-L-rhamnose + NADPH + H+ (R02777, EC 1.1.1.133). Catalysed by dTDP-4-dehydrorhamnose reductase: rfbD (FZ934_26005), FZ934_27430.

Lipoic acid biosynthesis, plants and bacteria, octanoyl-ACP => dihydrolipoyl-E2/H (module M00881, complete in this genome)
1. Octanoyl-[acp] <=> [Lipoyl-carrier protein E2]-N6-octanoyl-L-lysine. Octanoyl-[acp] + Lipoyl-carrier protein E2 <=> [Lipoyl-carrier protein E2]-N6-octanoyl-L-lysine + Acyl-carrier protein (R12427, EC 2.3.1.181). Catalysed by lipoyl(octanoyl) transferase: lipB (FZ934_06895).
2. [Lipoyl-carrier protein E2]-N6-octanoyl-L-lysine <=> Enzyme N6-(dihydrolipoyl)lysine. [Lipoyl-carrier protein E2]-N6-octanoyl-L-lysine + [Fe-S] cluster scaffold protein carrying a [4Fe-4S]2+ cluster + 2 S-Adenosyl-L-methionine + 2 Reduced [2Fe-2S] ferredoxin + 8 H+ <=> Enzyme N6-(dihydrolipoyl)lysine + [Fe-S] cluster scaffold protein + 2 Hydrogen sulfide + 4 Fe2+ + 2 L-Methionine + 2 5'-Deoxyadenosine + 2 Oxidized [2Fe-2S] ferredoxin (R12423, EC 2.8.1.8). Catalysed by lipoyl synthase: lipA (FZ934_06115).
3. From the substrate of step 1: Octanoyl-[acp] <=> [Glycine cleavage system H]-N6-octanoyl-L-lysine. Octanoyl-[acp] + Glycine cleavage system H <=> [Glycine cleavage system H]-N6-octanoyl-L-lysine + Acyl-carrier protein (R12428, EC 2.3.1.181). Catalysed by lipoyl(octanoyl) transferase: lipB.
4. [Glycine cleavage system H]-N6-octanoyl-L-lysine <=> Dihydrolipoylprotein. [Glycine cleavage system H]-N6-octanoyl-L-lysine + [Fe-S] cluster scaffold protein carrying a [4Fe-4S]2+ cluster + 2 S-Adenosyl-L-methionine + 2 Reduced [2Fe-2S] ferredoxin + 8 H+ <=> Dihydrolipoylprotein + [Fe-S] cluster scaffold protein + 2 Hydrogen sulfide + 4 Fe2+ + 2 L-Methionine + 2 5'-Deoxyadenosine + 2 Oxidized [2Fe-2S] ferredoxin (R12424, EC 2.8.1.8). Catalysed by lipoyl synthase: lipA.

Guanine ribonucleotide degradation, GMP => Urate (module M00959, complete in this genome)
1. GMP <=> Guanosine. GMP + H2O <=> Guanosine + Orthophosphate (R01227, EC 3.1.3.5). Catalysed by 5'/3'-nucleotidase: surE; 5'-nucleotidase / UDP-sugar diphosphatase: FZ934_13350.
2. Guanosine <=> Guanine. Guanosine + Orthophosphate <=> Guanine + alpha-D-Ribose 1-phosphate (R02147, EC 2.4.2.1). Catalysed by purine-nucleoside phosphorylase: FZ934_17315; purine-nucleoside/S-methyl-5'-thioadenosine phosphorylase / adenosine deaminase: pgeF.
3. Guanine <=> Xanthine. Guanine + H2O <=> Xanthine + Ammonia (R01676, EC 3.5.4.3). Catalysed by guanine deaminase: guaD (FZ934_10840), guaD (FZ934_19500).
4. Xanthine <=> Urate. Reaction R02103 (FZ934_27490, FZ934_27485, FZ934_19595, xdhA, FZ934_27480), as in step 7 of module M00958.

Thiamine salvage pathway, HMP/HET => TMP (module M00899, complete in this genome)
1. 5-(2-Hydroxyethyl)-4-methylthiazole <=> 4-Methyl-5-(2-phosphooxyethyl)thiazole. ATP + 5-(2-Hydroxyethyl)-4-methylthiazole <=> ADP + 4-Methyl-5-(2-phosphooxyethyl)thiazole (R04448, EC 2.7.1.50). Catalysed by hydroxyethylthiazole kinase: thiM (FZ934_19965).
2. New starting compound: 4-Amino-5-hydroxymethyl-2-methylpyrimidine <=> 4-Amino-2-methyl-5-(phosphooxymethyl)pyrimidine. ATP + 4-Amino-5-hydroxymethyl-2-methylpyrimidine <=> ADP + 4-Amino-2-methyl-5-(phosphooxymethyl)pyrimidine (R03471, EC 2.7.1.49). Catalysed by hydroxymethylpyrimidine/phosphomethylpyrimidine kinase: thiD (FZ934_19955).
3. 4-Amino-2-methyl-5-(phosphooxymethyl)pyrimidine <=> 4-Amino-5-hydroxymethyl-2-methylpyrimidine diphosphate. ATP + 4-Amino-2-methyl-5-(phosphooxymethyl)pyrimidine <=> ADP + 4-Amino-5-hydroxymethyl-2-methylpyrimidine diphosphate (R04509, EC 2.7.4.7). Catalysed by hydroxymethylpyrimidine/phosphomethylpyrimidine kinase: thiD.
4. 4-Amino-5-hydroxymethyl-2-methylpyrimidine diphosphate + 4-Methyl-5-(2-phosphooxyethyl)thiazole <=> Thiamin monophosphate. 4-Amino-5-hydroxymethyl-2-methylpyrimidine diphosphate + 4-Methyl-5-(2-phosphooxyethyl)thiazole <=> Diphosphate + Thiamin monophosphate (R03223, EC 2.5.1.3). Catalysed by thiamine-phosphate pyrophosphorylase: FZ934_13165, FZ934_15635, thiE (FZ934_19960).

Serine biosynthesis, glycerate-3P => serine (module M00020, complete in this genome)
1. 3-Phospho-D-glycerate <=> 3-Phosphonooxypyruvate. 3-Phospho-D-glycerate + NAD+ <=> 3-Phosphonooxypyruvate + NADH + H+ (R01513, EC 1.1.1.95). Catalysed by D-3-phosphoglycerate dehydrogenase / 2-oxoglutarate reductase: FZ934_12810, FZ934_24765, FZ934_24950.
2. 3-Phosphonooxypyruvate <=> O-Phospho-L-serine. O-Phospho-L-serine + 2-Oxoglutarate <=> 3-Phosphonooxypyruvate + L-Glutamate (R04173, EC 2.6.1.52). Catalysed by phosphoserine aminotransferase: FZ934_12815.
3. O-Phospho-L-serine <=> L-Serine. O-Phospho-L-serine + H2O <=> L-Serine + Orthophosphate (R00582, EC 3.1.3.3). Catalysed by phosphoserine phosphatase: serB (FZ934_08995).

Proline biosynthesis, glutamate => proline (module M00015, complete in this genome)
1. L-Glutamate <=> L-Glutamyl 5-phosphate. ATP + L-Glutamate <=> ADP + L-Glutamyl 5-phosphate (R00239, EC 2.7.2.11). Catalysed by glutamate 5-kinase: FZ934_16070.
2. L-Glutamyl 5-phosphate <=> L-Glutamate 5-semialdehyde. L-Glutamate 5-semialdehyde + Orthophosphate + NADP+ <=> L-Glutamyl 5-phosphate + NADPH + H+ (R03313, EC 1.2.1.41). Catalysed by glutamate-5-semialdehyde dehydrogenase: FZ934_16065.
3. L-Glutamate 5-semialdehyde <=> (S)-1-Pyrroline-5-carboxylate. L-Glutamate 5-semialdehyde <=> (S)-1-Pyrroline-5-carboxylate + H2O (R03314). Non-enzymatic.
4. (S)-1-Pyrroline-5-carboxylate <=> L-Proline. L-Proline + NADP+ <=> (S)-1-Pyrroline-5-carboxylate + NADPH + H+ (R01251, EC 1.5.1.2). Catalysed by pyrroline-5-carboxylate reductase: FZ934_10250, FZ934_21890.

Propanoyl-CoA metabolism, propanoyl-CoA => succinyl-CoA (module M00741, complete in this genome)
1. Propanoyl-CoA <=> (S)-Methylmalonyl-CoA. ATP + Propanoyl-CoA + HCO3- <=> ADP + Orthophosphate + (S)-Methylmalonyl-CoA (R01859, EC 6.4.1.3). Catalysed by propionyl-CoA carboxylase alpha subunit: FZ934_06915; propionyl-CoA carboxylase beta subunit: FZ934_06950; acetyl-CoA/propionyl-CoA/long-chain acyl-CoA carboxylase, biotin carboxylase, biotin carboxyl carrier protein: FZ934_19180, FZ934_27840.
2. (S)-Methylmalonyl-CoA <=> (R)-Methylmalonyl-CoA. (R)-Methylmalonyl-CoA <=> (S)-Methylmalonyl-CoA (R02765, EC 5.1.99.1). Catalysed by methylmalonyl-CoA/ethylmalonyl-CoA epimerase: mce (FZ934_05000).
3. (R)-Methylmalonyl-CoA <=> Succinyl-CoA (R00833, EC 5.4.99.2). Catalysed by methylmalonyl-CoA mutase: scpA (FZ934_20060).

Assimilatory nitrate reduction, nitrate => ammonia (module M00531, complete in this genome)
1. Nitrate <=> Nitrite. Reaction R00798 (FZ934_24650, napA, FZ934_20455), as in step 1 of module M00529.
2. Nitrite <=> Ammonia. Ammonia + 3 NAD+ + 2 H2O <=> Nitrite + 3 NADH + 3 H+ (R00787, EC 1.7.1.4). Catalysed by nitrite reductase [NAD(P)H] small subunit: nirD (FZ934_24655); nitrite reductase [NAD(P)H] large subunit: FZ934_24660. Alternatively: Ammonia + 3 NADP+ + 2 H2O <=> Nitrite + 3 NADPH + 3 H+ (R00789, EC 1.7.1.4). Catalysed by nitrite reductase [NAD(P)H] small subunit: nirD; nitrite reductase [NAD(P)H] large subunit: FZ934_24660.

Phosphatidylcholine (PC) biosynthesis, PE => PC (module M00091, complete in this genome)
1. Phosphatidylethanolamine <=> Phosphatidyl-N-methylethanolamine. S-Adenosyl-L-methionine + Phosphatidylethanolamine <=> S-Adenosyl-L-homocysteine + Phosphatidyl-N-methylethanolamine (R02056, EC 2.1.1.17). Catalysed by phosphatidylethanolamine/phosphatidyl-N-methylethanolamine N-methyltransferase: FZ934_18060.
2. Phosphatidyl-N-methylethanolamine <=> Phosphatidyl-N-dimethylethanolamine. S-Adenosyl-L-methionine + Phosphatidyl-N-methylethanolamine <=> S-Adenosyl-L-homocysteine + Phosphatidyl-N-dimethylethanolamine (R03424, EC 2.1.1.71). Catalysed by phosphatidylethanolamine/phosphatidyl-N-methylethanolamine N-methyltransferase: FZ934_18060.
3. Phosphatidyl-N-dimethylethanolamine <=> Phosphatidylcholine. S-Adenosyl-L-methionine + Phosphatidyl-N-dimethylethanolamine <=> S-Adenosyl-L-homocysteine + Phosphatidylcholine (R01320, EC 2.1.1.71). Catalysed by phosphatidylethanolamine/phosphatidyl-N-methylethanolamine N-methyltransferase: FZ934_18060.

Phosphatidylethanolamine (PE) biosynthesis, PA => PS => PE (module M00093, complete in this genome)
1. Phosphatidate <=> CDP-diacylglycerol. CTP + Phosphatidate <=> Diphosphate + CDP-diacylglycerol (R01799, EC 2.7.7.41). Catalysed by phosphatidate cytidylyltransferase: FZ934_06000, FZ934_16195.
2. CDP-diacylglycerol <=> Phosphatidylserine. CDP-diacylglycerol + L-Serine <=> CMP + Phosphatidylserine (R01800, EC 2.7.8.8). Catalysed by CDP-diacylglycerol---serine O-phosphatidyltransferase: pssA (FZ934_03600).
3. Phosphatidylserine <=> Phosphatidylethanolamine. Phosphatidylserine <=> Phosphatidylethanolamine + CO2 (R02055, EC 4.1.1.65). Catalysed by phosphatidylserine decarboxylase: FZ934_03605.

Arginine biosynthesis, ornithine => arginine (module M00844, complete in this genome)
1. Carbamoyl phosphate + L-Ornithine <=> L-Citrulline. Carbamoyl phosphate + L-Ornithine <=> Orthophosphate + L-Citrulline (R01398, EC 2.1.3.3). Catalysed by ornithine carbamoyltransferase: FZ934_02190, argF (FZ934_18980).
2. L-Citrulline + L-Aspartate <=> N-(L-Arginino)succinate. ATP + L-Citrulline + L-Aspartate <=> AMP + Diphosphate + N-(L-Arginino)succinate (R01954, EC 6.3.4.5). Catalysed by argininosuccinate synthase: FZ934_15290.
